Pathway: Bacterial chemotaxis - Salmonella enterica subsp. enterica serovar Paratyphi C
KEGG pathway sei02030
Organism: Salmonella enterica subsp. enterica serovar Paratyphi C (Prokaryotes > Bacteria > Enterobacteria > Salmonella)
Genes are placed on KEGG's reference pathway by orthology. The organism may not use every step.
Class: Cellular Processes > Cell motility

Chemotaxis is the process by which cells sense chemical gradients in their environment and then move towards more favorable conditions. In chemotaxis, events at the receptors control autophosphorylation of the CheA histidine kinase, and the phosphohistidine is the substrate for the response regulator CheY, which catalyzes the transfer of the phosphoryl group to a conserved aspartate. The resulting CheY-P can interact with the switch mechanism in the motor. This interaction causes a change in behavior, such as in direction or speed of rotation of flagella.

Interactions and regulation (reference wiring, genes placed by orthology):
- Key: -> activation, -| inhibition, => induced expression, =| repressed expression, --- binding, -+- dissociation, ..> indirect effect, -/- lost interaction, ... state change.
- cheA -> cheY; cheB; SPC_1397 [cheV] (phosphorylation)
- cheB -> tcp group (tcp, tsr, cheM, trg, SPC_3222 [mcp]); air (demethylation, inhibition)
- air -> the complex of cheW + cheA
- tcp group -> the complex of cheW + cheA
- cheY ..> the complex of fliN + fliM + fliG
- the complex of fliN + fliM + fliG ..> the complex of motA + motB
- cheR -> tcp group; air (methylation, inhibition)
- cheZ -| cheY (dephosphorylation)
- fliN -| cheY (dephosphorylation)
- Maltose -> malE
- malE -> cheM
- cheM -> the complex of cheW + cheA
- D-Ribose -> rbsB
- rbsB -> trg
- trg -> the complex of cheW + cheA
- D-Galactose -> mglB
- mglB -> trg
- Dipeptide -> dppA
- Serine -> tsr
- tsr -> the complex of cheW + cheA
- L-Aspartate -> cheM

Genes:
- SPC_3222: putative methyl-accepting chemotaxis protein [K03406]
- tcp (SPC_3646): methyl-accepting chemotaxis citrate transducer [K03406]
- tsr (SPC_4670): methyl-accepting chemotaxis protein I, serine sensor receptor [K05874]
- cheM (SPC_1793): methyl accepting chemotaxis protein II, aspartate sensor-receptor [K05875]
- cheM (SPC_3291): methyl-accepting chemotaxis protein II [K05875]
- trg (SPC_2109): methyl-accepting chemotaxis protein III [K05876]
- air (SPC_3292): aerotaxis receptor protein [K03776]
- malE (SPC_4290): periplasmic maltose-binding protein [K10108]
- rbsB (SPC_3969): D-ribose-binding periplasmic protein [K10439]
- mglB (SPC_1512): D-galactose-binding periplasmic protein precursor [K10540]
- dppA (SPC_3708): periplasmic dipeptide transport protein precursor [K12368]
- cheA (SPC_1791): chemotaxis protein CheA [K03407; EC 2.7.13.3]
- cheW (SPC_1792): purine binding chemotaxis protein [K03408]
- cheY (SPC_1796): chemotaxis protein CheY [K03413]
- cheZ (SPC_1797): chemotaxis protein CheZ [K03414]
- cheB (SPC_1795): chemotaxis-specific methylesterase [K03412; EC 3.1.1.61, 3.5.1.44]
- SPC_1397: putative chemotaxis signal transduction protein [K03415]
- cheR (SPC_1794): chemotaxis protein methyltransferase [K00575; EC 2.1.1.80]
- fliG (SPC_1744): flagellar motor protein [K02410]
- fliM (SPC_1738): flagellar motor switch protein [K02416]
- fliN (SPC_1737): flagellar motor switch protein [K02417]
- motA (SPC_1789): flagellar motor protein [K02556]
- motB (SPC_1790): flagellar motor protein [K02557]
